CDP-diacylglycerol biosynthesis II in Stanieria cyanosphaera
Subsystem of Stanieria-Cyanosphaera (paromita98/RECONSTRUCTION-OF-GENOME-SCALE-METABOLIC-MODEL), a genome-scale metabolic model of Stanieria cyanosphaera. It holds 34 reactions and 3 genes.

1. sn-Glycerol-3-phosphate:NAD+ 2-oxidoreductase (rxn00611_c0), EC 1.1.1.8
   H+ + NADH + Glycerone-phosphate => NAD + Glycerol-3-phosphate  (cytosol)
   Genes: NC_019748_1_3718543_3719454

2. sn-Glycerol-3-phosphate:NADP+ 2-oxidoreductase (rxn00612_c0), EC 1.1.1.94
   H+ + NADPH + Glycerone-phosphate => NADP + Glycerol-3-phosphate  (cytosol)
   Genes: NC_019748_1_3718543_3719454

3. Acyl-CoA:2-acyl-sn-glycerol-3-phosphate O-acyltransferase (rxn06141_c0), EC 2.3.1.51
   Acyl-CoA + 2-Acyl-sn-glycerol 3-phosphate => H+ + CoA + 1,2-diacyl-sn-glycerol 3-phosphate  (cytosol)
   Genes: NC_019748_1_3437989_3438633

4. CTP:phosphatidate cytidyltransferase (rxn06043_c0), EC 2.7.7.41
   CTP + 1,2-diacyl-sn-glycerol 3-phosphate <=> PPi + H+ + CDP-diacylglycerol  (cytosol)
   Genes: NC_019748_1_1000945_1000130

5. 1-tetradecanoyl-sn-glycerol 3-phosphate O-acyltransferase (n-C12:0) (rxn08083_c0), EC 2.3.1.51
   H+ + Dodecanoyl-ACP + 1-dodecanoyl-sn-glycerol 3-phosphate => ACP + 1,2-didodecanoyl-sn-glycerol 3-phosphate  (cytosol)
   Genes: NC_019748_1_3437989_3438633

6. 1-tetradecanoyl-sn-glycerol 3-phosphate O-acyltransferase (n-C14:0) (rxn08084_c0), EC 2.3.1.51
   H+ + Myristoyl-ACP + 1-tetradecanoyl-sn-glycerol 3-phosphate <=> ACP + 1,2-ditetradecanoyl-sn-glycerol 3-phosphate  (cytosol)
   Genes: NC_019748_1_3437989_3438633

7. CDP-diacylglycerol synthetase (n-C14:0) (rxn08307_c0), EC 2.7.7.41
   CTP + 1,2-ditetradecanoyl-sn-glycerol 3-phosphate => PPi + H+ + CDP-1,2-ditetradecanoylglycerol  (cytosol)
   Genes: NC_019748_1_1000945_1000130

8. CDP-diacylglycerol synthetase (n-C12:0) (rxn08306_c0), EC 2.7.7.41
   CTP + 1,2-didodecanoyl-sn-glycerol 3-phosphate => PPi + H+ + CDP-1,2-didodecanoylglycerol  (cytosol)
   Genes: NC_019748_1_1000945_1000130

9. 1-tetradec-7-enoyl-sn-glycerol 3-phosphate O-acyltransferase (n-C14:1) (rxn08085_c0), EC 2.3.1.51
   Tetradecenoyl-ACP + 1-tetradec-7-enoyl-sn-glycerol 3-phosphate => ACP + 1,2-ditetradec-7-enoyl-sn-glycerol 3-phosphate  (cytosol)
   Genes: NC_019748_1_3437989_3438633

10. CDP-diacylglycerol synthetase (n-C14:1) (rxn08308_c0), EC 2.7.7.41
   CTP + 1,2-ditetradec-7-enoyl-sn-glycerol 3-phosphate => PPi + H+ + CDP-1,2-ditetradec-7-enoylglycerol  (cytosol)
   Genes: NC_019748_1_1000945_1000130

11. 1-hexadecanoyl-sn-glycerol 3-phosphate O-acyltransferase (n-C16:0) (rxn08086_c0), EC 2.3.1.51
   Palmitoyl-ACP + 1-hexadecanoyl-sn-glycerol 3-phosphate => ACP + 1,2-dihexadecanoyl-sn-glycerol 3-phosphate  (cytosol)
   Genes: NC_019748_1_3437989_3438633

12. CDP-diacylglycerol synthetase (n-C16:0) (rxn08309_c0), EC 2.7.7.41
   CTP + 1,2-dihexadecanoyl-sn-glycerol 3-phosphate => PPi + H+ + CDP-1,2-dihexadecanoylglycerol  (cytosol)
   Genes: NC_019748_1_1000945_1000130

13. 1-hexadec-7-enoyl-sn-glycerol 3-phosphate O-acyltransferase (n-C16:1) (rxn08087_c0), EC 2.3.1.51
   Hexadecenoyl-ACP + 1-hexadec-9-enoyl-sn-glycerol 3-phosphate => ACP + 1,2-dihexadec-9-enoyl-sn-glycerol 3-phosphate  (cytosol)
   Genes: NC_019748_1_3437989_3438633

14. CDP-diacylglycerol synthetase (n-C16:1) (rxn08310_c0), EC 2.7.7.41
   CTP + 1,2-dihexadec-9-enoyl-sn-glycerol 3-phosphate => PPi + H+ + CDP-1,2-dihexadec-9-enoylglycerol  (cytosol)
   Genes: NC_019748_1_1000945_1000130

15. 1-octadecanoyl-sn-glycerol 3-phosphate O-acyltransferase (n-C18:0) (rxn08088_c0), EC 2.3.1.51
   H+ + Octadecanoyl-ACP + 1-octadecanoyl-sn-glycerol 3-phosphate => ACP + 1,2-dioctadecanoyl-sn-glycerol 3-phosphate  (cytosol)
   Genes: NC_019748_1_3437989_3438633

16. CDP-diacylglycerol synthetase (n-C18:0) (rxn08311_c0), EC 2.7.7.41
   CTP + 1,2-dioctadecanoyl-sn-glycerol 3-phosphate => PPi + H+ + CDP-1,2-dioctadecanoylglycerol  (cytosol)
   Genes: NC_019748_1_1000945_1000130

17. 1-octadec-7-enoyl-sn-glycerol 3-phosphate O-acyltransferase (n-C18:1) (rxn08089_c0), EC 2.3.1.51
   Octadecenoyl-ACP + 1-octadec-11-enoyl-sn-glycerol 3-phosphate => ACP + 1,2-dioctadec-11-enoyl-sn-glycerol 3-phosphate  (cytosol)
   Genes: NC_019748_1_3437989_3438633

18. CDP-diacylglycerol synthetase (n-C18:1) (rxn08312_c0), EC 2.7.7.41
   CTP + 1,2-dioctadec-11-enoyl-sn-glycerol 3-phosphate => PPi + H+ + CDP-1,2-dioctadec-11-enoylglycerol  (cytosol)
   Genes: NC_019748_1_1000945_1000130

19. palmitoyl-1-acylglycerol-3-phosphate O-acyltransferase (rxn10211_c0), EC 2.3.1.51
   Palmitoyl-CoA + 1-hexadecanoyl-sn-glycerol 3-phosphate => CoA + 1,2-dihexadecanoyl-sn-glycerol 3-phosphate  (cytosol)
   Genes: NC_019748_1_3437989_3438633

20. myristoyl-1-acylglycerol-3-phosphate O-acyltransferase (rxn10212_c0), EC 2.3.1.51
   H+ + Myristoyl-CoA + 1-tetradecanoyl-sn-glycerol 3-phosphate => CoA + 1,2-ditetradecanoyl-sn-glycerol 3-phosphate  (cytosol)
   Genes: NC_019748_1_3437989_3438633

21. stearoyl-1-acylglycerol-3-phosphate O-acyltransferase (rxn10213_c0), EC 2.3.1.51
   H+ + strcoa + 1-octadecanoyl-sn-glycerol 3-phosphate => CoA + 1,2-dioctadecanoyl-sn-glycerol 3-phosphate  (cytosol)
   Genes: NC_019748_1_3437989_3438633

22. isoheptadecanoyl-1-acylglycerol-3-phosphate O-acyltransferase (rxn10214_c0), EC 2.3.1.51
   fa11coa + 1-isoheptadecanoyl-sn-glycerol 3-phosphate => H+ + CoA + 1,2-diisoheptadecanoyl-sn-glycerol 3-phosphate  (cytosol)
   Genes: NC_019748_1_3437989_3438633

23. isoheptadecanoyl-phosphatidate cytidylyltransferase (rxn10220_c0), EC 2.7.7.41
   CTP + 1,2-diisoheptadecanoyl-sn-glycerol 3-phosphate <=> PPi + H+ + CDP-1,2-diisoheptadecanoylglycerol  (cytosol)
   Genes: NC_019748_1_1000945_1000130

24. anteisoheptadecanoyl-1-acylglycerol-3-phosphate O-acyltransferase (rxn10215_c0), EC 2.3.1.51
   fa12coa + 1-anteisoheptadecanoyl-sn-glycerol 3-phosphate => H+ + CoA + 1,2-dianteisoheptadecanoyl-sn-glycerol 3-phosphate  (cytosol)
   Genes: NC_019748_1_3437989_3438633

25. anteisoheptadecanoyl-phosphatidate cytidylyltransferase (rxn10221_c0), EC 2.7.7.41
   CTP + 1,2-dianteisoheptadecanoyl-sn-glycerol 3-phosphate <=> PPi + H+ + CDP-1,2-dianteisoheptadecanoylglycerol  (cytosol)
   Genes: NC_019748_1_1000945_1000130

26. isotetradecanoyl-1-acylglycerol-3-phosphate O-acyltransferase (rxn10216_c0), EC 2.3.1.51
   fa1coa + 1-isotetradecanoyl-sn-glycerol 3-phosphate => H+ + CoA + 1,2-diisotetradecanoyl-sn-glycerol 3-phosphate  (cytosol)
   Genes: NC_019748_1_3437989_3438633

27. isotetradecanoyl-phosphatidate cytidylyltransferase (rxn10222_c0), EC 2.7.7.41
   CTP + 1,2-diisotetradecanoyl-sn-glycerol 3-phosphate <=> PPi + H+ + CDP-1,2-diisotetradecanoylglycerol  (cytosol)
   Genes: NC_019748_1_1000945_1000130

28. isopentadecanoyl-1-acylglycerol-3-phosphate O-acyltransferase (rxn10217_c0), EC 2.3.1.51
   fa3coa + 1-isopentadecanoyl-sn-glycerol 3-phosphate => H+ + CoA + 1,2-diisopentadecanoyl-sn-glycerol 3-phosphate  (cytosol)
   Genes: NC_019748_1_3437989_3438633

29. isopentadecanoyl-phosphatidate cytidylyltransferase (rxn10223_c0), EC 2.7.7.41
   CTP + 1,2-diisopentadecanoyl-sn-glycerol 3-phosphate <=> PPi + H+ + CDP-1,2-diisopentadecanoylglycerol  (cytosol)
   Genes: NC_019748_1_1000945_1000130

30. anteisopentadecanoyl-1-acylglycerol-3-phosphate O-acyltransferase (rxn10218_c0), EC 2.3.1.51
   fa4coa + 1-anteisopentadecanoyl-sn-glycerol 3-phosphate => H+ + CoA + 1,2-dianteisopentadecanoyl-sn-glycerol 3-phosphate  (cytosol)
   Genes: NC_019748_1_3437989_3438633

31. anteisopentadecanoyl-phosphatidate cytidylyltransferase (rxn10224_c0), EC 2.7.7.41
   CTP + 1,2-dianteisopentadecanoyl-sn-glycerol 3-phosphate <=> PPi + H+ + CDP-1,2-dianteisopentadecanoylglycerol  (cytosol)
   Genes: NC_019748_1_1000945_1000130

32. isohexadecanoyl-1-acylglycerol-3-phosphate O-acyltransferase (rxn10219_c0), EC 2.3.1.51
   fa6coa + 1-isohexadecanoyl-sn-glycerol 3-phosphate => H+ + CoA + 1,2-diisohexadecanoyl-sn-glycerol 3-phosphate  (cytosol)
   Genes: NC_019748_1_3437989_3438633

33. isohexadecanoyl-phosphatidate cytidylyltransferase (rxn10225_c0), EC 2.7.7.41
   CTP + 1,2-diisohexadecanoyl-sn-glycerol 3-phosphate <=> PPi + H+ + CDP-1,2-diisohexadecanoylglycerol  (cytosol)
   Genes: NC_019748_1_1000945_1000130

34. CDP-2-O-(3'-hydroxy)geranyl-3-O-geranyl-sn-glycerol synthase (rxn10457_c0), EC 2.7.7.41
   CTP + 2-O-(3’-hydroxy)geranyl-3-O-geranyl-sn-glycerol => PPi + CDP-2-O-(3’-hydroxy)geranyl-3-O-geranyl-sn-glycerol  (cytosol)
   Genes: NC_019748_1_1000945_1000130

Genes: NC_019748_1_3718543_3719454, NC_019748_1_1000945_1000130, NC_019748_1_3437989_3438633